MAGs_co_5657 (ParkinsonLab/ChickenGIT_modeling): (5Z)-dodecenoate biosynthesis I
Organism: an organism or community that the file does not name
57 reactions and 5 genes.

- H+ + NADH + (2E)-Dodecenoyl-[acp] => NAD + Dodecanoyl-ACP in the cytosol. Dodecanoyl-[acyl-carrier protein]:malonyl-CoA C-acyltransferase(decarboxylating, oxoacyl- and enoyl-reducing) (EC 1.3.1.9), encoded by MAGs_co_5657_fna2_19221_18301 or MAGs_co_5657_fna4_49994_49233. KEGG R04724; MetaNetX MNXR109080.
- H+ + Dodecanoyl-ACP + Malonyl-acyl-carrierprotein- => CO2 + 3-oxotetradecanoyl-acp + ACP in the cytosol. dodecanoyl-[acyl-carrier-protein]:malonyl-[acyl-carrier-protein] C-acyltransferase (decarboxylating) (EC 2.3.1.179, 2.3.1.41), encoded by MAGs_co_5657_fna12_4478_5752 or MAGs_co_5657_fna2_19221_18301 or MAGs_co_5657_fna5_27009_27977. KEGG R04726; MetaNetX MNXR109082.
- NADP + HMA <=> H+ + NADPH + 3-oxotetradecanoyl-acp in the cytosol. (3R)-3-Hydroxytetradecanoyl-[acyl-carrier-protein]:NADP+ oxidoreductase (EC 1.1.1.100), encoded by MAGs_co_5657_fna2_18252_17521 or MAGs_co_5657_fna2_19221_18301. KEGG R04566; MetaNetX MNXR94944.
- (R)-3-Hydroxybutanoyl-[acyl-carrier protein] => H2O + But-2-enoyl-[acyl-carrier protein] in the cytosol. (3R)-3-Hydroxybutanoyl-[acyl-carrier-protein] hydro-lyase (EC 4.2.1.59, 4.2.1.58, 4.2.1.60, 4.2.1.61), no gene assigned. KEGG R04428; MetaNetX MNXR94886.
- H+ + NADH + But-2-enoyl-[acyl-carrier protein] => NAD + Butyryl-ACP in the cytosol. Butyryl-[acyl-carrier protein]:malonyl-CoA C-acyltransferase(decarboxylating, oxoacyl- and enoyl-reducing) (EC 1.3.1.9), encoded by MAGs_co_5657_fna2_19221_18301 or MAGs_co_5657_fna4_49994_49233. KEGG R04429; MetaNetX MNXR108883.
- H+ + Butyryl-ACP + Malonyl-acyl-carrierprotein- => CO2 + 3-Oxohexanoyl-[acp] + ACP in the cytosol. butyryl-[acyl-carrier protein]:malonyl-[acyl-carrier-protein] C-acyltransferase (decarboxylating) (EC 2.3.1.179, 2.3.1.41), encoded by MAGs_co_5657_fna12_4478_5752 or MAGs_co_5657_fna2_19221_18301 or MAGs_co_5657_fna5_27009_27977. KEGG R04952; MetaNetX MNXR109245.
- NADP + D-3-Hydroxyhexanoyl-[acp] <=> H+ + NADPH + 3-Oxohexanoyl-[acp] in the cytosol. (3R)-3-Hydroxyhexanoyl-[acyl-carrier-protein]:NADP+ oxidoreductase (EC 1.1.1.100), encoded by MAGs_co_5657_fna2_18252_17521 or MAGs_co_5657_fna2_19221_18301. KEGG R04953; MetaNetX MNXR94952.
- (R)-3-Hydroxyacyl-[acyl-carrier protein] <=> H2O + But-2-enoyl-[acyl-carrier protein] in the cytosol. 3-hydroxyacyl-[acyl-carrier-protein] dehydratase (n-C4:0) (EC 4.2.1.59, 4.2.1.58, 4.2.1.60, 4.2.1.61), no gene assigned.
- D-3-Hydroxyhexanoyl-[acp] <=> H2O + (2E)-Hexenoyl-[acp] in the cytosol. (3R)-3-Hydroxybutanoyl-[acyl-carrier-protein] hydro-lyase (EC 2.3.1.85, 2.3.1.86), encoded by MAGs_co_5657_fna2_19221_18301. KEGG R04954; MetaNetX MNXR94887.
- H+ + NADH + (2E)-Hexenoyl-[acp] => NAD + Hexanoyl-ACP in the cytosol. Hexanoyl-[acyl-carrier protein]:malonyl-CoA C-acyltransferase(decarboxylating, oxoacyl- and enoyl-reducing) (EC 1.3.1.9), encoded by MAGs_co_5657_fna2_19221_18301 or MAGs_co_5657_fna4_49994_49233. KEGG R04955; MetaNetX MNXR109246.
- H+ + Hexanoyl-ACP + Malonyl-acyl-carrierprotein- => CO2 + 3-oxooctanoyl-acp + ACP in the cytosol. hexanoyl-[acyl-carrier protein]:malonyl-[acyl-carrier-protein] C-acyltransferase (decarboxylating) (EC 2.3.1.179, 2.3.1.41), encoded by MAGs_co_5657_fna12_4478_5752 or MAGs_co_5657_fna2_19221_18301 or MAGs_co_5657_fna5_27009_27977. KEGG R04957; MetaNetX MNXR109248.
- NADP + (R)-3-Hydroxyoctanoyl-[acyl-carrier protein] <=> H+ + NADPH + 3-oxooctanoyl-acp in the cytosol. (3R)-3-Hydroxyoctanoyl-[acyl-carrier-protein]:NADP+ oxidoreductase (EC 1.1.1.100), encoded by MAGs_co_5657_fna2_18252_17521 or MAGs_co_5657_fna2_19221_18301. KEGG R04536; MetaNetX MNXR94953.
- R-3-hydroxypalmitoyl-acyl-carrierprotein- <=> H2O + (2E)-Hexadecenoyl-[acp] in the cytosol. (3R)-3-Hydroxypalmitoyl-[acyl-carrier-protein] hydro-lyase (EC 2.3.1.85, 2.3.1.86), encoded by MAGs_co_5657_fna2_19221_18301. KEGG R04544; MetaNetX MNXR94881.
- H+ + NADH + (2E)-Hexadecenoyl-[acp] => NAD + hexadecanoyl-acp in the cytosol. Hexadecanoyl-[acyl-carrier protein]:malonyl-CoA C-acyltransferase(decarboxylating, oxoacyl- and enoyl-reducing) (EC 1.3.1.9), encoded by MAGs_co_5657_fna2_19221_18301 or MAGs_co_5657_fna4_49994_49233. KEGG R04969; MetaNetX MNXR109258.
- H+ + NADH + (2E)-Hexadecenoyl-[acp] => NAD + Palmitoyl-ACP in the cytosol. trans hexadecenoyl-[acp] reductase (EC 1.3.1.9), encoded by MAGs_co_5657_fna4_49994_49233.
- H+ + Malonyl-acyl-carrierprotein- + Palmitoyl-ACP => CO2 + ACP + 3-Oxooctadecanoyl-[acyl-carrier protein] in the cytosol. 3-oxoacyl-[acyl-carrier-protein] synthase (n-C18:0) (EC 2.3.1.179, 2.3.1.41), encoded by MAGs_co_5657_fna12_4478_5752.
- H+ + NADPH + 3-Oxooctadecanoyl-[acyl-carrier protein] <=> NADP + R-3-Hydroxyoctadecanoyl-acyl-carrierprotein- in the cytosol. 3-oxoacyl-[acyl-carrier-protein] reductase (n-C18:0) (EC 1.1.1.100), encoded by MAGs_co_5657_fna2_18252_17521.
- R-3-Hydroxyoctadecanoyl-acyl-carrierprotein- => H2O + trans-octadec-2-enoyl-[acyl-carrier protein] in the cytosol. 3-hydroxyacyl-[acyl-carrier-protein] dehydratase (n-C18:0) (EC 4.2.1.59, 4.2.1.58, 4.2.1.60, 4.2.1.61), no gene assigned. KEGG R07764; MetaNetX MNXR94883.
- (R)-3-Hydroxyoctanoyl-[acyl-carrier protein] => H2O + (2E)-Octenoyl-[acp] in the cytosol. (3R)-3-Hydroxybutanoyl-[acyl-carrier-protein] hydro-lyase (EC 2.3.1.85, 2.3.1.86), encoded by MAGs_co_5657_fna2_19221_18301. KEGG R04537; MetaNetX MNXR94888.
- H+ + NADH + (2E)-Octenoyl-[acp] => NAD + Octanoyl-ACP in the cytosol. Octanoyl-[acyl-carrier protein]:malonyl-CoA C-acyltransferase(decarboxylating, oxoacyl- and enoyl-reducing) (EC 1.3.1.9), encoded by MAGs_co_5657_fna2_19221_18301 or MAGs_co_5657_fna4_49994_49233. KEGG R04958; MetaNetX MNXR109249.
- H+ + Octanoyl-ACP + Malonyl-acyl-carrierprotein- => CO2 + 3-oxodecanoyl-acp + ACP in the cytosol. Octanoyl-[acyl-carrier protein]:malonyl-[acyl-carrier-protein] C-acyltransferase (decarboxylating) (EC 2.3.1.179, 2.3.1.41), encoded by MAGs_co_5657_fna12_4478_5752 or MAGs_co_5657_fna2_19221_18301 or MAGs_co_5657_fna5_27009_27977. KEGG R04960; MetaNetX MNXR109251.
- H+ + NADPH + 3-oxodecanoyl-acp => NADP + (R)-3-Hydroxydecanoyl-[acyl-carrier protein] in the cytosol. (3R)-3-Hydroxydecanoyl-[acyl-carrier-protein]:NADP+ oxidoreductase (EC 1.1.1.100), encoded by MAGs_co_5657_fna2_18252_17521 or MAGs_co_5657_fna2_19221_18301. KEGG R04534; MetaNetX MNXR94941.
- (R)-3-Hydroxydecanoyl-[acyl-carrier protein] <=> H2O + (2E)-Decenoyl-[acp] in the cytosol. (3R)-3-Hydroxybutanoyl-[acyl-carrier-protein] hydro-lyase (EC 2.3.1.85, 2.3.1.86), encoded by MAGs_co_5657_fna2_19221_18301. KEGG R04535; MetaNetX MNXR94876.
- H+ + NADH + (2E)-Decenoyl-[acp] => NAD + Decanoyl-ACP in the cytosol. Decanoyl-[acyl-carrier protein]:malonyl-CoA C-acyltransferase(decarboxylating, oxoacyl- and enoyl-reducing) (EC 1.3.1.9), encoded by MAGs_co_5657_fna2_19221_18301 or MAGs_co_5657_fna4_49994_49233. KEGG R04961; MetaNetX MNXR109252.
- H+ + Decanoyl-ACP + Malonyl-acyl-carrierprotein- => CO2 + 3-oxododecanoyl-acp + ACP in the cytosol. Decanoyl-[acyl-carrier protein]:malonyl-[acyl-carrier-protein] C-acyltransferase (decarboxylating) (EC 2.3.1.179, 2.3.1.41), encoded by MAGs_co_5657_fna12_4478_5752 or MAGs_co_5657_fna2_19221_18301 or MAGs_co_5657_fna5_27009_27977. KEGG R04963; MetaNetX MNXR109254.
- NADP + D-3-Hydroxydodecanoyl-[acp] <=> H+ + NADPH + 3-oxododecanoyl-acp in the cytosol. (3R)-3-Hydroxydodecanoyl-[acyl-carrier-protein]:NADP+ oxidoreductase (EC 1.1.1.100), encoded by MAGs_co_5657_fna2_18252_17521 or MAGs_co_5657_fna2_19221_18301. KEGG R04964; MetaNetX MNXR94942.
- HMA <=> H2O + (2E)-Tetradecenoyl-[acp] in the cytosol. (3R)-3-Hydroxypalmitoyl-[acyl-carrier-protein] hydro-lyase (EC 2.3.1.85, 2.3.1.86), encoded by MAGs_co_5657_fna2_19221_18301. KEGG R04568; MetaNetX MNXR94879.
- H+ + NADH + (2E)-Tetradecenoyl-[acp] => NAD + Myristoyl-ACP in the cytosol. Tetradecanoyl-[acyl-carrier protein]:malonyl-CoA C-acyltransferase(decarboxylating, oxoacyl- and enoyl-reducing) (EC 1.3.1.9), encoded by MAGs_co_5657_fna2_19221_18301 or MAGs_co_5657_fna4_49994_49233. KEGG R04966; MetaNetX MNXR109255.
- H+ + Myristoyl-ACP + Malonyl-acyl-carrierprotein- => CO2 + 3-oxohexadecanoyl-acp + ACP in the cytosol. Tetradecanoyl-[acyl-carrier protein]:malonyl-[acyl-carrier-protein] C-acyltransferase (decarboxylating) (EC 2.3.1.179, 2.3.1.41), encoded by MAGs_co_5657_fna12_4478_5752 or MAGs_co_5657_fna2_19221_18301 or MAGs_co_5657_fna5_27009_27977. KEGG R04968; MetaNetX MNXR109257.
- NADP + R-3-hydroxypalmitoyl-acyl-carrierprotein- <=> H+ + NADPH + 3-oxohexadecanoyl-acp in the cytosol. (3R)-3-Hydroxypalmitoyl-[acyl-carrier-protein]:NADP+ oxidoreductase (EC 1.1.1.100), encoded by MAGs_co_5657_fna2_18252_17521 or MAGs_co_5657_fna2_19221_18301. KEGG R04543; MetaNetX MNXR94946.
- NADP + (R)-3-Hydroxybutanoyl-[acyl-carrier protein] <=> H+ + NADPH + Acetoacetyl-ACP in the cytosol. (3R)-3-Hydroxybutanoyl-[acyl-carrier protein]:NADP+ oxidoreductase (EC 1.1.1.100), encoded by MAGs_co_5657_fna2_18252_17521 or MAGs_co_5657_fna2_19221_18301. KEGG R04533; MetaNetX MNXR94951.
- H+ + NADH + trans-2,3-Dehydroacyl-[acyl-carrier protein] => NAD + Acyl-[acyl-carrier protein] in the cytosol. acyl-[acyl-carrier-protein]:NAD+ oxidoreductase (EC 1.3.1.9), encoded by MAGs_co_5657_fna4_49994_49233. KEGG R01403; MetaNetX MNXR106970.
- R-3-hydroxypalmitoyl-acyl-carrierprotein- <=> H2O + 2-Hexadecenoyl-[acyl-carrier protein] in the cytosol. (3R)-3-Hydroxypalmitoyl-[acyl-carrier protein] hydro-lyase (EC 4.2.1.59, 4.2.1.58, 4.2.1.60, 4.2.1.61), no gene assigned.
- H+ + NADH + (2E)-Octadecenoyl-[acp] => NAD + Stearoyl-[acyl-carrier protein] in the cytosol. rxn07579 (EC 1.3.1.9), encoded by MAGs_co_5657_fna4_49994_49233. KEGG R07765; MetaNetX MNXR111353.
- H+ + Malonyl-acyl-carrierprotein- + cis-dec-3-enoyl-[acyl-carrier protein] => CO2 + ACP + 3-oxo-cis-dodec-5-enoyl-[acyl-carrier protein] in the cytosol. 3-oxoacyl-[acyl-carrier-protein] synthase (n-C12:1) (EC 2.3.1.179, 2.3.1.41), encoded by MAGs_co_5657_fna12_4478_5752.
- H+ + NADPH + 3-oxo-cis-dodec-5-enoyl-[acyl-carrier protein] <=> NADP + (R)-3-hydroxy-cis-dodec-5-enoyl-[acyl-carrier protein] in the cytosol. 3-oxoacyl-[acyl-carrier-protein] reductase (n-C12:1) (EC 1.1.1.100), encoded by MAGs_co_5657_fna2_18252_17521.
- (R)-3-hydroxy-cis-dodec-5-enoyl-[acyl-carrier protein] => H2O + trans-3-cis-5-dodecenoyl-[acyl-carrier protein] in the cytosol. 3-hydroxyacyl-[acyl-carrier-protein] dehydratase (n-C12:1) (EC 4.2.1.59, 4.2.1.58, 4.2.1.60, 4.2.1.61), no gene assigned.
- H+ + NADH + trans-3-cis-5-dodecenoyl-[acyl-carrier protein] <=> NAD + cis-dodec-5-enoyl-[acyl-carrier protein] in the cytosol. enoyl-[acyl-carrier-protein] reductase (NADH) (n-C12:1) (EC 1.3.1.9), encoded by MAGs_co_5657_fna4_49994_49233.
- H+ + Malonyl-acyl-carrierprotein- + cis-dodec-5-enoyl-[acyl-carrier protein] => CO2 + ACP + 3-oxo-cis-myristol-7-eoyl-[acyl-carrier protein] in the cytosol. 3-oxoacyl-[acyl-carrier-protein] synthase (n-C14:1) (EC 2.3.1.179, 2.3.1.41), encoded by MAGs_co_5657_fna12_4478_5752.
- H+ + NADPH + 3-oxo-cis-myristol-7-eoyl-[acyl-carrier protein] <=> NADP + (R)-3-hydroxy-cis-myristol-7-eoyl-[acyl-carrier protein] in the cytosol. 3-oxoacyl-[acyl-carrier-protein] reductase (n-C14:1) (EC 1.1.1.100), encoded by MAGs_co_5657_fna2_18252_17521.
- (R)-3-hydroxy-cis-myristol-7-eoyl-[acyl-carrier protein] => H2O + trans-3-cis-7-myristoleoyl-[acyl-carrier protein] in the cytosol. 3-hydroxyacyl-[acyl-carrier-protein] dehydratase (n-C14:1) (EC 4.2.1.59, 4.2.1.58, 4.2.1.60, 4.2.1.61), no gene assigned.
- H+ + NADH + trans-3-cis-7-myristoleoyl-[acyl-carrier protein] <=> NAD + Tetradecenoyl-ACP in the cytosol. enoyl-[acyl-carrier-protein] reductase (NADH) (n-C14:1) (EC 1.3.1.9), encoded by MAGs_co_5657_fna4_49994_49233.
- H+ + Malonyl-acyl-carrierprotein- + Tetradecenoyl-ACP => CO2 + ACP + 3-oxo-cis-palm-9-eoyl-[acyl-carrier protein] in the cytosol. 3-oxoacyl-[acyl-carrier-protein] synthase (n-C16:1) (EC 2.3.1.179, 2.3.1.41), encoded by MAGs_co_5657_fna12_4478_5752.
- H+ + NADPH + 3-oxo-cis-palm-9-eoyl-[acyl-carrier protein] <=> NADP + (R)-3-hydroxy-cis-palm-9-eoyl-[acyl-carrier protein] in the cytosol. 3-oxoacyl-[acyl-carrier-protein] reductase (n-C16:1) (EC 1.1.1.100), encoded by MAGs_co_5657_fna2_18252_17521.
- (R)-3-hydroxy-cis-palm-9-eoyl-[acyl-carrier protein] => H2O + trans-3-cis-9-palmitoleoyl-[acyl-carrier protein] in the cytosol. 3-hydroxyacyl-[acyl-carrier-protein] dehydratase (n-C16:1) (EC 4.2.1.59, 4.2.1.58, 4.2.1.60, 4.2.1.61), no gene assigned.
- H+ + NADH + trans-3-cis-9-palmitoleoyl-[acyl-carrier protein] <=> NAD + Hexadecenoyl-ACP in the cytosol. enoyl-[acyl-carrier-protein] reductase (NADH) (n-C16:1) (EC 1.3.1.9), encoded by MAGs_co_5657_fna4_49994_49233.
- H+ + Malonyl-acyl-carrierprotein- + Hexadecenoyl-ACP => CO2 + ACP + 3-oxo-cis-vacc-11-enoyl-[acyl-carrier protein] in the cytosol. 3-oxoacyl-[acyl-carrier-protein] synthase (n-C18:1) (EC 2.3.1.179, 2.3.1.41), encoded by MAGs_co_5657_fna12_4478_5752.
- H+ + NADPH + 3-oxo-cis-vacc-11-enoyl-[acyl-carrier protein] <=> NADP + (R)-3-hydroxy-cis-vacc-11-enoyl-[acyl-carrier protein] in the cytosol. 3-oxoacyl-[acyl-carrier-protein] reductase (n-C18:1) (EC 1.1.1.100), encoded by MAGs_co_5657_fna2_18252_17521.
- (R)-3-hydroxy-cis-vacc-11-enoyl-[acyl-carrier protein] => H2O + trans-3-cis-11-vacceoyl-[acyl-carrier protein] in the cytosol. 3-hydroxyacyl-[acyl-carrier-protein] dehydratase (n-C18:1) (EC 4.2.1.59, 4.2.1.58, 4.2.1.60, 4.2.1.61), no gene assigned.
- H+ + NADH + trans-3-cis-11-vacceoyl-[acyl-carrier protein] <=> NAD + Octadecenoyl-ACP in the cytosol. enoyl-[acyl-carrier-protein] reductase (NADH) (n-C18:1) (EC 1.3.1.9), encoded by MAGs_co_5657_fna4_49994_49233.
- 12 H+ + 8 NADPH + 4 Malonyl-acyl-carrierprotein- + Iso-C6:0 ACP => 4 H2O + 4 CO2 + 8 NADP + 4 ACP + Iso-C14:0 ACP in the cytosol. b-ketoacyl synthetase (Iso-C14:0) (EC 2.3.1.179, 2.3.1.41), encoded by MAGs_co_5657_fna12_4478_5752.
- 12 H+ + 8 NADPH + 4 Malonyl-acyl-carrierprotein- + Iso-C7:0 ACP => 4 H2O + 4 CO2 + 8 NADP + 4 ACP + iso-C15:0 ACP in the cytosol. b-ketoacyl synthetase (Iso-C15:0) (EC 2.3.1.179, 2.3.1.41), encoded by MAGs_co_5657_fna12_4478_5752.
- 15 H+ + 10 NADPH + 5 Malonyl-acyl-carrierprotein- + Fatty Acid (n-C5:0 ACP) => 5 H2O + 5 CO2 + 10 NADP + 5 ACP + pentadecanoyl-ACP (n-C15:0ACP) in the cytosol. b-ketoacyl synthetase (C15:0) (EC 2.3.1.179, 2.3.1.41), encoded by MAGs_co_5657_fna12_4478_5752.
- 15 H+ + 10 NADPH + 5 Malonyl-acyl-carrierprotein- + Iso-C6:0 ACP => 5 H2O + 5 CO2 + 10 NADP + 5 ACP + Iso-C16:0 ACP in the cytosol. b-ketoacyl synthetase (Iso-C16:0) (EC 2.3.1.179, 2.3.1.41), encoded by MAGs_co_5657_fna12_4478_5752.
- 18 H+ + 12 NADPH + 6 Malonyl-acyl-carrierprotein- + Fatty Acid (n-C5:0 ACP) => 6 H2O + 6 CO2 + 12 NADP + 6 ACP + heptadecanoyl-ACP (n-C17:0ACP) in the cytosol. b-ketoacyl synthetase (C17:0) (EC 2.3.1.179, 2.3.1.41), encoded by MAGs_co_5657_fna12_4478_5752.
- H+ + Malonyl-acyl-carrierprotein- => CO2 + Acetyl-ACP in the cytosol. MALONYL-ACPDECARBOX-RXN (EC 2.3.1.179, 2.3.1.41), encoded by MAGs_co_5657_fna12_4478_5752.
- H+ + Malonyl-acyl-carrierprotein- + Acetyl-ACP => CO2 + Acetoacetyl-ACP + ACP in the cytosol. Acyl-[acyl-carrier-protein]:malonyl-[acyl-carrier-protein] C-acyltransferase (decarboxylating) (EC 2.3.1.179, 2.3.1.41), encoded by MAGs_co_5657_fna12_4478_5752 or MAGs_co_5657_fna2_19221_18301 or MAGs_co_5657_fna5_27009_27977. KEGG R04355; MetaNetX MNXR100912.

Genes: MAGs_co_5657_fna2_19221_18301, MAGs_co_5657_fna4_49994_49233, MAGs_co_5657_fna2_18252_17521, MAGs_co_5657_fna12_4478_5752, MAGs_co_5657_fna5_27009_27977